One subsystem of akk_GCF_018847135.1 (Zhangjyfree/fast-mic-manuscript), a genome-scale metabolic model of an organism or community that the file does not name: 40 reactions and 11 genes.

reaction | equation | compartment | EC | gene rule | PMID
2-phospho-D-glycerate hydro-lyase (phosphoenolpyruvate-forming) | 2-Phospho-D-glycerate <-> H2O + Phosphoenolpyruvate | cytosol | 4.2.1.11 | NZ_CP072025_1_1318 or NZ_CP072025_1_991 | -
ATP:pyruvate 2-O-phosphotransferase | H+ + ADP + Phosphoenolpyruvate -> Pyruvate + ATP | cytosol | 2.7.1.40 | NZ_CP072025_1_487 | -
ATP:pyruvate,water phosphotransferase | H2O + Pyruvate + ATP -> Phosphate + 3 H+ + AMP + Phosphoenolpyruvate | cytosol | 2.7.9.2 | - | -
GTP:pyruvate 2-O-phosphotransferase | H+ + Phosphoenolpyruvate + GDP -> Pyruvate + GTP | cytosol | 2.7.1.40 | NZ_CP072025_1_487 | -
CTP:pyruvate 2-O-phosphotransferase | H+ + Phosphoenolpyruvate + CDP -> Pyruvate + CTP | cytosol | 2.7.1.40 | NZ_CP072025_1_487 | -
CTP:D-fructose-6-phosphate 1-phosphotransferase | CTP + D-fructose-6-phosphate -> H+ + CDP + D-fructose-1,6-bisphosphate | cytosol | 2.7.1.11 | NZ_CP072025_1_1606 or NZ_CP072025_1_243 | -
D-Fructose-1,6-bisphosphate 1-phosphohydrolase | H2O + D-fructose-1,6-bisphosphate -> Phosphate + D-fructose-6-phosphate | cytosol | 3.1.3.11 | - | -
ATP:D-fructose-6-phosphate 1-phosphotransferase | ATP + D-fructose-6-phosphate -> H+ + ADP + D-fructose-1,6-bisphosphate | cytosol | 2.7.1.11 | NZ_CP072025_1_1606 or NZ_CP072025_1_243 | -
D-fructose-1,6-bisphosphate D-glyceraldehyde-3-phosphate-lyase (glycerone-phosphate-forming) | D-fructose-1,6-bisphosphate <-> Glycerone-phosphate + Glyceraldehyde3-phosphate | cytosol | 4.1.2.13 | NZ_CP072025_1_814 | -
D-glyceraldehyde-3-phosphate aldose-ketose-isomerase | Glyceraldehyde3-phosphate <-> Glycerone-phosphate | cytosol | 5.3.1.1 | NZ_CP072025_1_639 | -
Sedoheptulose 1,7-bisphosphate D-glyceraldehyde-3-phosphate-lyase | Sedoheptulose 1,7-bisphosphate <-> Glycerone-phosphate + D-Erythrose4-phosphate | cytosol | 4.1.2.13 | NZ_CP072025_1_814 | -
D-Fructose 1-phosphate D-glyceraldehyde-3-phosphate-lyase | D-fructose-1-phosphate <-> Glycerone-phosphate + D-Glyceraldehyde | cytosol | 4.1.2.13 | NZ_CP072025_1_814 | -
beta-D-fructose-1,6-bisphosphate D-glyceraldehyde-3-phosphate-lyase (glycerone-phosphate-forming) | 1,6-di-O-phosphonato-beta-D-fructofuranose <-> Glycerone-phosphate + Glyceraldehyde3-phosphate | cytosol | 4.1.2.13 | NZ_CP072025_1_814 | -
D-Glyceraldehyde-3-phosphate:NAD+ oxidoreductase(phosphorylating) | Phosphate + NAD + Glyceraldehyde3-phosphate <-> H+ + NADH + 1,3-Bisphospho-D-glycerate | cytosol | 1.2.1.12 | NZ_CP072025_1_1506 | -
ATP:3-phospho-D-glycerate 1-phosphotransferase | ATP + 3-Phosphoglycerate <-> ADP + 1,3-Bisphospho-D-glycerate | cytosol | 2.7.2.3 | NZ_CP072025_1_1507 | -
3-phospho-D-glycerate 1,2-phosphomutase | H+ + 1,3-Bisphospho-D-glycerate -> DPG | cytosol | 5.4.2.11 | NZ_CP072025_1_870 | -
2,3-bisphospho-D-glycerate 2-phosphohydrolase | H2O + DPG -> Phosphate + 2 H+ + 3-Phosphoglycerate | cytosol | 5.4.2.11 | NZ_CP072025_1_870 | -
2-Phospho-D-glycerate 2,3-phosphomutase | 2-Phospho-D-glycerate <-> 3-Phosphoglycerate | cytosol | 5.4.2.12 | NZ_CP072025_1_350 or NZ_CP072025_1_870 | -
UTP:D-fructose-6-phosphate 1-phosphotransferase | UTP + D-fructose-6-phosphate -> H+ + UDP + D-fructose-1,6-bisphosphate | cytosol | 2.7.1.11 | NZ_CP072025_1_1606 or NZ_CP072025_1_243 | -
ITP:D-fructose-6-phosphate 1-phosphotransferase | ITP + D-fructose-6-phosphate -> H+ + IDP + D-fructose-1,6-bisphosphate | cytosol | 2.7.1.11 | NZ_CP072025_1_1606 or NZ_CP072025_1_243 | -
ITP:pyruvate 2-O-phosphotransferase | H+ + Phosphoenolpyruvate + IDP -> Pyruvate + ITP | cytosol | 2.7.1.40 | NZ_CP072025_1_487 | -
ITP:Sedoheptulose 7-phosphate 1-phosphotransferase | ITP + Sedoheptulose7-phosphate -> H+ + IDP + Sedoheptulose 1,7-bisphosphate | cytosol | 2.7.1.11 | NZ_CP072025_1_1606 or NZ_CP072025_1_243 | -
ITP:D-Tagatose 6-phosphate 1-phosphotransferase | ITP + D-Tagatose 6-phosphate -> H+ + IDP + D-Tagatose 1,6-biphosphate | cytosol | 2.7.1.11 | NZ_CP072025_1_1606 or NZ_CP072025_1_243 | -
ITP:D-fructose-6-phosphate 1-phosphotransferase | ITP + 6-O-phosphonato-beta-D-fructofuranose -> H+ + IDP + 1,6-di-O-phosphonato-beta-D-fructofuranose | cytosol | 2.7.1.11 | NZ_CP072025_1_1606 or NZ_CP072025_1_243 | -
beta-D-Fructose 1,6-bisphosphate 1-phosphohydrolase | H2O + 1,6-di-O-phosphonato-beta-D-fructofuranose -> Phosphate + 6-O-phosphonato-beta-D-fructofuranose | cytosol | 3.1.3.11 | - | -
CTP:D-fructose-6-phosphate 1-phosphotransferase | CTP + 6-O-phosphonato-beta-D-fructofuranose -> H+ + CDP + 1,6-di-O-phosphonato-beta-D-fructofuranose | cytosol | 2.7.1.11 | NZ_CP072025_1_1606 or NZ_CP072025_1_243 | -
Fructose-bisphosphatase | H2O + 1,6-di-O-phosphonato-beta-D-fructofuranose -> Phosphate + D-fructose-6-phosphate | cytosol | 3.1.3.11 | - | -
UTP:D-fructose-6-phosphate 1-phosphotransferase | UTP + 6-O-phosphonato-beta-D-fructofuranose -> H+ + UDP + 1,6-di-O-phosphonato-beta-D-fructofuranose | cytosol | 2.7.1.11 | NZ_CP072025_1_1606 or NZ_CP072025_1_243 | -
ATP:D-fructose-6-phosphate 1-phosphotransferase | ATP + 6-O-phosphonato-beta-D-fructofuranose -> H+ + ADP + 1,6-di-O-phosphonato-beta-D-fructofuranose | cytosol | 2.7.1.11 | NZ_CP072025_1_1606 or NZ_CP072025_1_243 | -
CTP:Sedoheptulose 7-phosphate 1-phosphotransferase | CTP + Sedoheptulose7-phosphate -> H+ + CDP + Sedoheptulose 1,7-bisphosphate | cytosol | 2.7.1.11 | NZ_CP072025_1_1606 or NZ_CP072025_1_243 | -
CTP:D-Tagatose 6-phosphate 1-phosphotransferase | CTP + D-Tagatose 6-phosphate -> H+ + CDP + D-Tagatose 1,6-biphosphate | cytosol | 2.7.1.11 | NZ_CP072025_1_1606 or NZ_CP072025_1_243 | -
UTP:pyruvate 2-O-phosphotransferase | H+ + UDP + Phosphoenolpyruvate -> Pyruvate + UTP | cytosol | 2.7.1.40 | NZ_CP072025_1_487 | -
UTP:Sedoheptulose 7-phosphate 1-phosphotransferase | UTP + Sedoheptulose7-phosphate -> H+ + UDP + Sedoheptulose 1,7-bisphosphate | cytosol | 2.7.1.11 | NZ_CP072025_1_1606 or NZ_CP072025_1_243 | -
UTP:D-Tagatose 6-phosphate 1-phosphotransferase | UTP + D-Tagatose 6-phosphate -> H+ + UDP + D-Tagatose 1,6-biphosphate | cytosol | 2.7.1.11 | NZ_CP072025_1_1606 or NZ_CP072025_1_243 | -
dATP:pyruvate 2-O-phosphotransferase | H+ + Phosphoenolpyruvate + dADP -> Pyruvate + dATP | cytosol | 2.7.1.40 | NZ_CP072025_1_487 | -
dGTP:pyruvate 2-O-phosphotransferase | H+ + Phosphoenolpyruvate + dGDP -> Pyruvate + dGTP | cytosol | 2.7.1.40 | NZ_CP072025_1_487 | -
NTP:pyruvate O2-phosphotransferase | H+ + Phosphoenolpyruvate + NDP -> Pyruvate + NTP | cytosol | 2.7.1.40 | NZ_CP072025_1_487 | -
ATP:Sedoheptulose 7-phosphate 1-phosphotransferase | ATP + Sedoheptulose7-phosphate -> H+ + ADP + Sedoheptulose 1,7-bisphosphate | cytosol | 2.7.1.11 | NZ_CP072025_1_1606 or NZ_CP072025_1_243 | -
ATP:D-tagatose-6-phosphate 1-phosphotransferase | ATP + D-Tagatose 6-phosphate -> H+ + ADP + D-Tagatose 1,6-biphosphate | cytosol | 2.7.1.11 | NZ_CP072025_1_1606 or NZ_CP072025_1_243 | -
3-Phospho-D-erythronate hydro-lyase | 3-Phospho-D-erythronate <-> H2O + Phosphoenol-4-deoxy-3-tetrulosonate | cytosol | 4.2.1.11 | NZ_CP072025_1_1318 or NZ_CP072025_1_991 | -

Genes: NZ_CP072025_1_487, NZ_CP072025_1_1318, NZ_CP072025_1_991, NZ_CP072025_1_1606, NZ_CP072025_1_243, NZ_CP072025_1_639, NZ_CP072025_1_1506, NZ_CP072025_1_814, NZ_CP072025_1_1507, NZ_CP072025_1_870, NZ_CP072025_1_350

Subsystem: glycolysis II (from fructose 6-phosphate)